One subsystem of 38347.3 (emmamglass/PATHGENN), a genome-scale metabolic model of Leptospira interrogans serovar Hardjo-prajitno: 63 reactions and 36 genes.
The model file names no subsystems; reactions are grouped by the subsystem or pathway that their identifiers have in BiGG, VMH, KEGG or MetaCyc, so a group may be only a fragment of its pathway.
Identifiers like lis:LIL_12976 are KEGG genes, often of other species, which seem to stand in for this genome's matching genes.

1. CARBPSYN-RXN, EC 6.3.5.5
   H2O + 2 ATP + L-Glutamine + H2CO3 → Carbamoylphosphate + 2 ADP + Phosphate + L-Glutamate + 2 H+  (cytosol)
   Genes: lis:LIL_12976 or ctc:CTC_01706 or haxi:HAALTHF_04080n or lil:LA_1239

2. ASPCARBTRANS-RXN, EC 2.1.3.2
   L-Aspartate + Carbamoylphosphate → N-Carbamoyl-L-aspartate + Phosphate + H+  (cytosol)
   Genes: lil:LA_0778

3. Dihydroorotase, EC 3.5.2.3
   H+ + N-Carbamoyl-L-aspartate ⇌ H2O + S-Dihydroorotate  (cytosol)
   Genes: lil:LA_3636

4. (S)-dihydroorotate:quinone oxidoreductase, EC 1.3.5.2
   S-Dihydroorotate + Chinone ⇌ Orotate + Quinol  (cytosol)
   Genes: lil:LA_4290

5. (S)-Dihydroorotate:Nad+ Oxidoreductase, EC 1.3.1.14, 1.3.3.2
   NAD + S-Dihydroorotate ⇌ NADH + H+ + Orotate  (cytosol)
   Genes: cthi:THC_1001

6. OPRT, EC 2.4.2.10
   PPi + H+ + Orotidylic acid ⇌ PRPP + Orotate  (cytosol)
   Genes: lil:LA_2988

7. 5'-Nucleotidase (Dcmp), EC 3.1.3.-, 3.1.3.5
   dCMP + H2O → Phosphate + Deoxycytidine  (cytosol)
   Genes: lil:LA_3874 or pib:BBD41_29180

8. Deoxycytidine aminohydrolase, EC 3.5.4.14, 3.5.4.5
   Deoxycytidine + H2O + H+ ⇌ Deoxyuridine + NH3  (cytosol)
   Genes: dau:Daud_2046

9. Cytidine-5'-Monophosphate Phosphohydrolase, EC 3.1.3.5, 3.1.3.91
   H2O + CMP → Phosphate + Cytidine  (cytosol)
   Genes: lil:LA_3874 or pib:BBD41_29180

10. dCTP:cytidine 5'-phosphotransferase, EC 2.7.1.48
   dCTP + Cytidine ⇌ dCDP + CMP + H+  (cytosol)
   Genes: tpx:Turpa_2698

11. dCTP:uridine 5'-phosphotransferase, EC 2.7.1.48
   Uridine + dCTP ⇌ H+ + UMP + dCDP  (cytosol)
   Genes: tpx:Turpa_2698

12. ITP:uridine 5'-phosphotransferase, EC 2.7.1.48
   Uridine + ITP ⇌ H+ + IDP + UMP  (cytosol)
   Genes: tpx:Turpa_2698

13. ITP:cytidine 5'-phosphotransferase, EC 2.7.1.48
   ITP + Cytidine ⇌ CMP + H+ + IDP  (cytosol)
   Genes: tpx:Turpa_2698

14. dUTP:uridine 5'-phosphotransferase, EC 2.7.1.48
   Uridine + dUTP ⇌ H+ + UMP + dUDP  (cytosol)
   Genes: tpx:Turpa_2698

15. dGTP:uridine 5'-phosphotransferase, EC 2.7.1.48
   dGTP + Uridine ⇌ H+ + UMP + dGDP  (cytosol)
   Genes: tpx:Turpa_2698

16. GTP:uridine 5'-phosphotransferase, EC 2.7.1.48
   GTP + Uridine ⇌ GDP + H+ + UMP  (cytosol)
   Genes: tpx:Turpa_2698

17. UTP:uridine 5'-phosphotransferase, EC 2.7.1.48
   UTP + Uridine ⇌ UDP + H+ + UMP  (cytosol)
   Genes: tpx:Turpa_2698

18. dTTP:uridine 5'-phosphotransferase, EC 2.7.1.48
   Uridine + TTP ⇌ H+ + UMP + dTDP  (cytosol)
   Genes: tpx:Turpa_2698

19. ATP:uridine 5'-phosphotransferase, EC 2.7.1.48
   ATP + Uridine ⇌ ADP + H+ + UMP  (cytosol)
   Genes: tpx:Turpa_2698

20. dATP:uridine 5'-phosphotransferase, EC 2.7.1.48
   dATP + Uridine ⇌ H+ + UMP + dADP  (cytosol)
   Genes: tpx:Turpa_2698

21. Rxnqt-4150, EC 3.1.3.5
   H2O + UMP → Phosphate + Uridine  (cytosol)
   Genes: lil:LA_3874 or pib:BBD41_29180

22. Cytidine Deaminase, EC 3.5.4.5
   H2O + H+ + Cytidine ⇌ NH3 + Uridine  (cytosol)
   Genes: dau:Daud_2046

23. Uridine:Phosphate Alpha-D-Ribosyltransferase, EC 2.4.2.2, 2.4.2.3
   Phosphate + Uridine ⇌ Uracil + Ribose 1-phosphate  (cytosol)
   Genes: lil:LA_0973

24. Cytidine:orthophosphate alpha-D-ribosyltransferase, EC 2.4.2.2
   Cytosine + Ribose 1-phosphate → Phosphate + Cytidine  (cytosol)
   Genes: lil:LA_0973

25. dTTP:cytidine 5'-phosphotransferase, EC 2.7.1.48
   TTP + Cytidine ⇌ CMP + H+ + dTDP  (cytosol)
   Genes: tpx:Turpa_2698

26. Thymidylate Kinase, EC 2.7.4.12, 2.7.4.13, 2.7.4.9
   dTMP + ATP + H+ ⇌ dTDP + ADP  (cytosol)
   Genes: lil:LA_0806

27. Dtdp Phosphotransferase, EC 2.7.4.6
   ATP + dTDP ⇌ ADP + TTP  (cytosol)
   Genes: lil:LA_4168

28. UTP:cytidine 5'-phosphotransferase, EC 2.7.1.48
   UTP + Cytidine ⇌ UDP + CMP + H+  (cytosol)
   Genes: tpx:Turpa_2698

29. dUTP:cytidine 5'-phosphotransferase, EC 2.7.1.48
   dUTP + Cytidine ⇌ CMP + H+ + dUDP  (cytosol)
   Genes: tpx:Turpa_2698

30. ATP:dUMP phosphotransferase, EC 2.7.4.4, 2.7.4.9
   ATP + H+ + dUMP ⇌ dUDP + ADP  (cytosol)
   Genes: lil:LA_0806

31. 2'-Deoxyuridine 5'-diphosphate:oxidized-thioredoxin, EC 1.17.4.1
   UDP + trdrd ⇌ H2O + dUDP + trdox  (cytosol)
   Genes: lis:LIL_11707

32. Dudp Phosphotransferase, EC 2.7.4.6
   ATP + dUDP ⇌ ADP + dUTP  (cytosol)
   Genes: lil:LA_4168

33. Dutp Pyrophosphatase, EC 3.6.1.19, 3.6.1.23
   dUTP + H2O → dUMP + PPi + 2 H+  (cytosol)
   Genes: lil:LA_1119 or lil:LA_3666

34. 5'-Nucleotidase (Dump), EC 3.1.3.5
   H2O + dUMP → Phosphate + Deoxyuridine  (cytosol)
   Genes: lil:LA_3874 or pib:BBD41_29180

35. 5,10-Methylenetetrahydrofolate:dUMP C-methyltransferase, EC 2.1.1.45
   5-10-Methylenetetrahydrofolate + dUMP → dTMP + Dihydrofolate  (cytosol)
   Genes: lil:LA_0789

36. 5'-nucleotidase (dTMP), EC 3.1.3.35, 3.1.3.5
   H2O + dTMP → Thymidine + Phosphate  (cytosol)
   Genes: lil:LA_3874 or pib:BBD41_29180

37. Thymidine:Phosphate Deoxy-Alpha-D-Ribosyltransferase, EC 2.4.2.2, 2.4.2.4
   Phosphate + Thymidine ⇌ deoxyribose-1-phosphate + Thymine  (cytosol)
   Genes: lil:LA_0973

38. 5-Methylcytosine aminohydrolase, EC 3.5.4.1
   5-Methylcytosine + H2O + H+ ⇌ Thymine + NH3  (cytosol)
   Genes: lil:LA_4330

39. 5,10-Methylenetetrahydrofolate,Nadph:Dump C-Methyltransferase, EC 2.1.1.148
   5-10-Methylenetetrahydrofolate + dUMP + FADH2 ⇌ FAD + Tetrahydrofolate + dTMP  (cytosol)
   Genes: cpas:Clopa_4535

40. Dctp Deaminase, EC 3.5.4.13
   H2O + H+ + dCTP ⇌ NH3 + dUTP  (cytosol)
   Genes: lil:LA_0072

41. Thioredoxin Reductase (Nadph), EC 1.6.4.5, 1.8.1.9
   trdox + NADPH + H+ ⇌ trdrd + NADP  (cytosol)
   Genes: ssan:NX02_08950 or bgf:BC1003_5327 or lil:LA_2494 or sali:L593_11230 or mjl:Mjls_5689

42. 2'-Deoxycytidine diphosphate:oxidized-thioredoxin 2'-oxidoreductase, EC 1.17.4.1
   CDP + trdrd ⇌ H2O + dCDP + trdox  (cytosol)
   Genes: lis:LIL_11707

43. Cytidylate Kinase, EC 2.7.4.14, 2.7.4.25
   ATP + H+ + dCMP ⇌ ADP + dCDP  (cytosol)
   Genes: lil:LA_1259

44. Dcdp Phosphotransferase, EC 2.7.4.6
   ATP + dCDP ⇌ ADP + dCTP  (cytosol)
   Genes: lil:LA_4168

45. dGTP:cytidine 5'-phosphotransferase, EC 2.7.1.48
   dGTP + Cytidine ⇌ CMP + H+ + dGDP  (cytosol)
   Genes: tpx:Turpa_2698

46. ATP:cytidine 5'-phosphotransferase, EC 2.7.1.-, 2.7.1.213, 2.7.1.48
   ATP + Cytidine ⇌ ADP + CMP + H+  (cytosol)
   Genes: tpx:Turpa_2698

47. GTP:cytidine 5'-phosphotransferase, EC 2.7.1.-, 2.7.1.48
   GTP + Cytidine ⇌ GDP + CMP + H+  (cytosol)
   Genes: tpx:Turpa_2698

48. dATP:cytidine 5'-phosphotransferase, EC 2.7.1.48
   dATP + Cytidine ⇌ CMP + H+ + dADP  (cytosol)
   Genes: tpx:Turpa_2698

49. Ump Kinase, EC 2.7.4.14, 2.7.4.22, 2.7.4.4
   ATP + H+ + UMP ⇌ ADP + UDP  (cytosol)
   Genes: lil:LA_1259 or lil:LA_3296

50. 3-Hydroxypropionate:Nadp+ Oxidoreductase, EC 1.1.1.-, 1.1.1.298
   Hydracrylic acid + NADP ⇌ 3-Oxopropanoate + NADPH + H+  (cytosol)
   Genes: amyt:AMYT_0392

51. P1,P4-Bis(5'-Uridyl)-Tetraphosphate Uridylohydrolase, EC 3.6.1.17
   UppppU + H2O → UTP + H+ + UMP  (cytosol)
   Genes: bih:BIP78_1315

52. CTP aminohydrolase, EC 3.5.4.13
   H2O + CTP + H+ ⇌ NH3 + UTP  (cytosol)
   Genes: lil:LA_0072

53. Uridine triphosphate pyrophosphohydrolase, EC 3.6.1.19, 3.6.1.8
   H2O + UTP → PPi + 2 H+ + UMP  (cytosol)
   Genes: pdag:4362423_01603

54. CTP synthase, EC 6.3.4.2
   H2O + ATP + L-Glutamine + UTP → ADP + Phosphate + L-Glutamate + CTP + 2 H+  (cytosol)
   Genes: lil:LA_2409 or hhm:BN341_18130

55. Ctp Diphosphohydrolase (Diphosphate-Forming), EC 3.6.1.-, 3.6.1.65, 3.6.1.8
   CTP + H2O → PPi + CMP + 2 H+  (cytosol)
   Genes: pdag:4362423_01603

56. ATP:CDP phosphotransferase, EC 2.7.4.6
   ATP + CDP ⇌ ADP + CTP  (cytosol)
   Genes: lil:LA_4168

57. Utp:Ammonia Ligase (Adp-Forming), EC 6.3.4.2
   ATP + NH3 + UTP → ADP + Phosphate + CTP + 2 H+  (cytosol)
   Genes: lil:LA_2409 or hhm:BN341_18130

58. ATP:UDP phosphotransferase, EC 2.7.4.6
   ATP + UDP ⇌ ADP + UTP  (cytosol)
   Genes: lil:LA_4168

59. Udpglucose Pyrophosphohydrolase, EC 3.6.1.45, 3.6.1.8, 3.6.1.9
   H2O + UDP-glucose → 2 H+ + Glucose-1-phosphate + UMP  (cytosol)
   Genes: pdag:4362423_01603

60. Cytidylate Kinase, EC 2.7.4.14, 2.7.4.25
   ATP + CMP + H+ ⇌ ADP + CDP  (cytosol)
   Genes: lil:LA_1259

61. ODCase, EC 4.1.1.23
   Orotidylic acid + H+ → CO2 + UMP  (cytosol)
   Genes: lis:LIL_20251

62. Atp:2'-Deoxy-5-Hydroxymethylcytidine-5'-Diphosphate Phosphotransferase, EC 2.7.4.6
   2'-Deoxy-5-hydroxymethylcytidine-5'-diphosphate + ATP ⇌ 2'-Deoxy-5-hydroxymethylcytidine-5'-triphosphate + ADP  (cytosol)
   Genes: lil:LA_4168

63. Cytosine aminohydrolase, EC 3.5.4.1
   H2O + H+ + Cytosine → NH3 + Uracil  (cytosol)
   Genes: lil:LA_4330

Genes: ssan:NX02_08950, bgf:BC1003_5327, lil:LA_2494, sali:L593_11230, mjl:Mjls_5689, lil:LA_1119, lil:LA_3666, lil:LA_4290, lis:LIL_12976, ctc:CTC_01706, haxi:HAALTHF_04080n, lil:LA_1239, lil:LA_0806, tpx:Turpa_2698, dau:Daud_2046, lil:LA_0072, lil:LA_3874, pib:BBD41_29180, lis:LIL_11707, cthi:THC_1001, amyt:AMYT_0392, bih:BIP78_1315, lil:LA_0973, pdag:4362423_01603, lil:LA_1259, lil:LA_3296, lil:LA_0778, lil:LA_2409, hhm:BN341_18130, lis:LIL_20251, lil:LA_3636, lil:LA_4168, lil:LA_0789, lil:LA_2988, cpas:Clopa_4535, lil:LA_4330

Subsystem: Pyrimidine metabolism